One subsystem of Oscillatoria-nigro-viridis (paromita98/RECONSTRUCTION-OF-GENOME-SCALE-METABOLIC-MODEL), a genome-scale metabolic model of an organism or community that the file does not name: 8 reactions and 11 genes.

1. Ferrocytochrome-c:oxygen oxidoreductase, EC 1.9.3.1
   4 H+ + O2 + 4 Cytochrome c2+ => 2 H2O + 4 Cytochrome c3+  (cytosol)
   Genes: (NC_019729_1_1496171_1494540 or NC_019729_1_3083782_3085575) and NC_019729_1_3082705_3083574

2. NADH:ubiquinone oxidoreductase, EC 1.6.5.9
   H+ + NADH + Q => NAD + QH2  (cytosol)
   Genes: NC_019729_1_1164021_1166006 and (NC_019729_1_1166583_1168010 or NC_019729_1_2394053_2395201 or NC_019729_1_2846212_2847381 or NC_019729_1_6178869_6177652) and NC_019729_1_1679127_1680374 and NC_019729_1_1744823_1743912

3. fumarate reductase, EC 1.3.5.1
   Fumarate + Menaquinol 8 => Succinate + Menaquinone 8  (cytosol)

4. fumarate reductase complex (i.e. FRD, involved in anaerobic respiration, repressed in aerobic respiration), EC 1.3.5.1
   Succinate + Ubiquinone-8 => Fumarate + Ubiquinol-8  (cytosol)
   Genes: NC_019729_1_870793_869066

5. fumarate reductase, EC 1.3.5.1
   Fumarate + 2-Demethylmenaquinol 8 => Succinate + 2-Demethylmenaquinone 8  (cytosol)

6. Succinic dehydrogenase, EC 1.3.5.1
   Succinate + Ubiquinone-6 => Fumarate + Ubiquinol-6  (cytosol)
   Genes: NC_019729_1_870793_869066

7. succinate dehydrogenase (menaquinol 7:0 proton), EC 1.3.5.1
   Fumarate [cytosol] + mql7 [extracellular space] <=> Succinate [cytosol] + Menaquinone 7 [extracellular space]

8. succinate dehydrogenase (methylmenaquinol 7: 0proton), EC 1.3.5.1
   Fumarate [cytosol] + methymenaquinol 7 [extracellular space] => Succinate [cytosol] + methylmenaquinone 7 [extracellular space]

Genes: NC_019729_1_1496171_1494540, NC_019729_1_3083782_3085575, NC_019729_1_3082705_3083574, NC_019729_1_1164021_1166006, NC_019729_1_1166583_1168010, NC_019729_1_2394053_2395201, NC_019729_1_2846212_2847381, NC_019729_1_6178869_6177652, NC_019729_1_1679127_1680374, NC_019729_1_1744823_1743912, NC_019729_1_870793_869066

Subsystem: aerobic respiration II (cytochrome c) (yeast)